A KEGG organism pathway
Organism: Helicobacter pylori oki102 (Prokaryotes > Bacteria > Campylobacterota > Helicobacter)
Projected from a reference pathway through KEGG orthologs, so not all of it need apply to this organism.

Reactions
* 2-Hydroxymuconate <=> gamma-Oxalocrotonate (R03966, EC 5.3.2.6). Catalysed by 4-oxalocrotonate tautomerase: HPOKI102_04830.
* Acetoacetyl-CoA => Acetyl-CoA. 2 Acetyl-CoA <=> CoA + Acetoacetyl-CoA (R00238, EC 2.3.1.9). Catalysed by acetyl-CoA C-acetyltransferase: HPOKI102_03580.

This pathway is Benzoate degradation - Helicobacter pylori oki102.
KEGG pathway hpyb00362
Class: Metabolism > Xenobiotics biodegradation and metabolism
